EC_HMR (SysBioChalmers/EnzymeConstrained_humanModels): Transport (part 91 of 100)
Organism: Homo sapiens
22879 reactions.
The model file names no subsystems; reactions are grouped by the subsystem or pathway that their identifiers have in BiGG, VMH, KEGG or MetaCyc, so a group may be only a fragment of its pathway.

- 2.89352e-08 prot_Q03013 [peroxisome] + pmet_HMR_1119_REV [cytosol] → 12-keto-LTB4 [cytosol] + GSH [cytosol]. (reversible) (No14), no gene assigned.
- 2.89352e-08 prot_O15217 [peroxisome] + pmet_HMR_1119_REV [cytosol] → 12-keto-LTB4 [cytosol] + GSH [cytosol]. (reversible) (No15), no gene assigned.
- 2.89352e-08 prot_Q16772 [peroxisome] + pmet_HMR_1119_REV [cytosol] → 12-keto-LTB4 [cytosol] + GSH [cytosol]. (reversible) (No16), no gene assigned.
- 2.89352e-08 prot_Q7RTV2 [peroxisome] + pmet_HMR_1119_REV [cytosol] → 12-keto-LTB4 [cytosol] + GSH [cytosol]. (reversible) (No17), no gene assigned.
- 2.89352e-08 prot_Q9Y2Q3 [peroxisome] + pmet_HMR_1119_REV [cytosol] → 12-keto-LTB4 [cytosol] + GSH [cytosol]. (reversible) (No18), no gene assigned.
- 2.89352e-08 prot_P28161 [peroxisome] + pmet_HMR_1119_REV [cytosol] → 12-keto-LTB4 [cytosol] + GSH [cytosol]. (reversible) (No19), no gene assigned.
- 2.89352e-08 prot_P08263 [peroxisome] + pmet_HMR_1119_REV [cytosol] → 12-keto-LTB4 [cytosol] + GSH [cytosol]. (reversible) (No20), no gene assigned.
- 2.89352e-08 prot_P09210 [peroxisome] + pmet_HMR_1119_REV [cytosol] → 12-keto-LTB4 [cytosol] + GSH [cytosol]. (reversible) (No21), no gene assigned.
- 2.89352e-08 prot_P10620 [peroxisome] + pmet_HMR_1120_REV [mitochondria] → 12-keto-LTB4 [mitochondria] + GSH [mitochondria]. (reversible) (No1), no gene assigned.
- 0.000479837 prot_Q9H4Y5 [peroxisome] + pmet_HMR_1120_REV [mitochondria] → 12-keto-LTB4 [mitochondria] + GSH [mitochondria]. (reversible) (No2), no gene assigned.
- 2.89352e-08 prot_P09211 [peroxisome] + pmet_HMR_1120_REV [mitochondria] → 12-keto-LTB4 [mitochondria] + GSH [mitochondria]. (reversible) (No3), no gene assigned.
- 2.89352e-08 prot_Q99735 [peroxisome] + pmet_HMR_1120_REV [mitochondria] → 12-keto-LTB4 [mitochondria] + GSH [mitochondria]. (reversible) (No4), no gene assigned.
- 2.89352e-08 prot_P0CG30 [peroxisome] + pmet_HMR_1120_REV [mitochondria] → 12-keto-LTB4 [mitochondria] + GSH [mitochondria]. (reversible) (No5), no gene assigned.
- 2.89352e-08 prot_O43708 [peroxisome] + pmet_HMR_1120_REV [mitochondria] → 12-keto-LTB4 [mitochondria] + GSH [mitochondria]. (reversible) (No6), no gene assigned.
- 2.89352e-08 prot_P09488 [peroxisome] + pmet_HMR_1120_REV [mitochondria] → 12-keto-LTB4 [mitochondria] + GSH [mitochondria]. (reversible) (No7), no gene assigned.
- 2.89352e-08 prot_P46439 [peroxisome] + pmet_HMR_1120_REV [mitochondria] → 12-keto-LTB4 [mitochondria] + GSH [mitochondria]. (reversible) (No8), no gene assigned.
- 2.89352e-08 prot_P21266 [peroxisome] + pmet_HMR_1120_REV [mitochondria] → 12-keto-LTB4 [mitochondria] + GSH [mitochondria]. (reversible) (No9), no gene assigned.
- 2.89352e-08 prot_O14880 [peroxisome] + pmet_HMR_1120_REV [mitochondria] → 12-keto-LTB4 [mitochondria] + GSH [mitochondria]. (reversible) (No10), no gene assigned.
- 3.7037e-06 prot_O14684 [peroxisome] + pmet_HMR_1120_REV [mitochondria] → 12-keto-LTB4 [mitochondria] + GSH [mitochondria]. (reversible) (No11), no gene assigned.
- 0.000479837 prot_P78417 [peroxisome] + pmet_HMR_1120_REV [mitochondria] → 12-keto-LTB4 [mitochondria] + GSH [mitochondria]. (reversible) (No12), no gene assigned.
- 2.89352e-08 prot_O60760 [peroxisome] + pmet_HMR_1120_REV [mitochondria] → 12-keto-LTB4 [mitochondria] + GSH [mitochondria]. (reversible) (No13), no gene assigned.
- 2.89352e-08 prot_Q03013 [peroxisome] + pmet_HMR_1120_REV [mitochondria] → 12-keto-LTB4 [mitochondria] + GSH [mitochondria]. (reversible) (No14), no gene assigned.
- 2.89352e-08 prot_O15217 [peroxisome] + pmet_HMR_1120_REV [mitochondria] → 12-keto-LTB4 [mitochondria] + GSH [mitochondria]. (reversible) (No15), no gene assigned.
- 2.89352e-08 prot_Q16772 [peroxisome] + pmet_HMR_1120_REV [mitochondria] → 12-keto-LTB4 [mitochondria] + GSH [mitochondria]. (reversible) (No16), no gene assigned.
- 2.89352e-08 prot_Q7RTV2 [peroxisome] + pmet_HMR_1120_REV [mitochondria] → 12-keto-LTB4 [mitochondria] + GSH [mitochondria]. (reversible) (No17), no gene assigned.
- 2.89352e-08 prot_Q9Y2Q3 [peroxisome] + pmet_HMR_1120_REV [mitochondria] → 12-keto-LTB4 [mitochondria] + GSH [mitochondria]. (reversible) (No18), no gene assigned.
- 2.89352e-08 prot_P28161 [peroxisome] + pmet_HMR_1120_REV [mitochondria] → 12-keto-LTB4 [mitochondria] + GSH [mitochondria]. (reversible) (No19), no gene assigned.
- 2.89352e-08 prot_P08263 [peroxisome] + pmet_HMR_1120_REV [mitochondria] → 12-keto-LTB4 [mitochondria] + GSH [mitochondria]. (reversible) (No20), no gene assigned.
- 2.89352e-08 prot_P09210 [peroxisome] + pmet_HMR_1120_REV [mitochondria] → 12-keto-LTB4 [mitochondria] + GSH [mitochondria]. (reversible) (No21), no gene assigned.
- 2.89352e-08 prot_P10620 [peroxisome] + pmet_HMR_1121_REV [endoplasmic reticulum] → 12-keto-LTB4 [endoplasmic reticulum] + GSH [endoplasmic reticulum]. (reversible) (No1), no gene assigned.
- 0.000479837 prot_Q9H4Y5 [peroxisome] + pmet_HMR_1121_REV [endoplasmic reticulum] → 12-keto-LTB4 [endoplasmic reticulum] + GSH [endoplasmic reticulum]. (reversible) (No2), no gene assigned.
- 2.89352e-08 prot_P09211 [peroxisome] + pmet_HMR_1121_REV [endoplasmic reticulum] → 12-keto-LTB4 [endoplasmic reticulum] + GSH [endoplasmic reticulum]. (reversible) (No3), no gene assigned.
- 2.89352e-08 prot_Q99735 [peroxisome] + pmet_HMR_1121_REV [endoplasmic reticulum] → 12-keto-LTB4 [endoplasmic reticulum] + GSH [endoplasmic reticulum]. (reversible) (No4), no gene assigned.
- 2.89352e-08 prot_P0CG30 [peroxisome] + pmet_HMR_1121_REV [endoplasmic reticulum] → 12-keto-LTB4 [endoplasmic reticulum] + GSH [endoplasmic reticulum]. (reversible) (No5), no gene assigned.
- 2.89352e-08 prot_O43708 [peroxisome] + pmet_HMR_1121_REV [endoplasmic reticulum] → 12-keto-LTB4 [endoplasmic reticulum] + GSH [endoplasmic reticulum]. (reversible) (No6), no gene assigned.
- 2.89352e-08 prot_P09488 [peroxisome] + pmet_HMR_1121_REV [endoplasmic reticulum] → 12-keto-LTB4 [endoplasmic reticulum] + GSH [endoplasmic reticulum]. (reversible) (No7), no gene assigned.
- 2.89352e-08 prot_P46439 [peroxisome] + pmet_HMR_1121_REV [endoplasmic reticulum] → 12-keto-LTB4 [endoplasmic reticulum] + GSH [endoplasmic reticulum]. (reversible) (No8), no gene assigned.
- 2.89352e-08 prot_P21266 [peroxisome] + pmet_HMR_1121_REV [endoplasmic reticulum] → 12-keto-LTB4 [endoplasmic reticulum] + GSH [endoplasmic reticulum]. (reversible) (No9), no gene assigned.
- 2.89352e-08 prot_O14880 [peroxisome] + pmet_HMR_1121_REV [endoplasmic reticulum] → 12-keto-LTB4 [endoplasmic reticulum] + GSH [endoplasmic reticulum]. (reversible) (No10), no gene assigned.
- 3.7037e-06 prot_O14684 [peroxisome] + pmet_HMR_1121_REV [endoplasmic reticulum] → 12-keto-LTB4 [endoplasmic reticulum] + GSH [endoplasmic reticulum]. (reversible) (No11), no gene assigned.
- 0.000479837 prot_P78417 [peroxisome] + pmet_HMR_1121_REV [endoplasmic reticulum] → 12-keto-LTB4 [endoplasmic reticulum] + GSH [endoplasmic reticulum]. (reversible) (No12), no gene assigned.
- 2.89352e-08 prot_O60760 [peroxisome] + pmet_HMR_1121_REV [endoplasmic reticulum] → 12-keto-LTB4 [endoplasmic reticulum] + GSH [endoplasmic reticulum]. (reversible) (No13), no gene assigned.
- 2.89352e-08 prot_Q03013 [peroxisome] + pmet_HMR_1121_REV [endoplasmic reticulum] → 12-keto-LTB4 [endoplasmic reticulum] + GSH [endoplasmic reticulum]. (reversible) (No14), no gene assigned.
- 2.89352e-08 prot_O15217 [peroxisome] + pmet_HMR_1121_REV [endoplasmic reticulum] → 12-keto-LTB4 [endoplasmic reticulum] + GSH [endoplasmic reticulum]. (reversible) (No15), no gene assigned.
- 2.89352e-08 prot_Q16772 [peroxisome] + pmet_HMR_1121_REV [endoplasmic reticulum] → 12-keto-LTB4 [endoplasmic reticulum] + GSH [endoplasmic reticulum]. (reversible) (No16), no gene assigned.
- 2.89352e-08 prot_Q7RTV2 [peroxisome] + pmet_HMR_1121_REV [endoplasmic reticulum] → 12-keto-LTB4 [endoplasmic reticulum] + GSH [endoplasmic reticulum]. (reversible) (No17), no gene assigned.
- 2.89352e-08 prot_Q9Y2Q3 [peroxisome] + pmet_HMR_1121_REV [endoplasmic reticulum] → 12-keto-LTB4 [endoplasmic reticulum] + GSH [endoplasmic reticulum]. (reversible) (No18), no gene assigned.
- 2.89352e-08 prot_P28161 [peroxisome] + pmet_HMR_1121_REV [endoplasmic reticulum] → 12-keto-LTB4 [endoplasmic reticulum] + GSH [endoplasmic reticulum]. (reversible) (No19), no gene assigned.
- 2.89352e-08 prot_P08263 [peroxisome] + pmet_HMR_1121_REV [endoplasmic reticulum] → 12-keto-LTB4 [endoplasmic reticulum] + GSH [endoplasmic reticulum]. (reversible) (No20), no gene assigned.
- 2.89352e-08 prot_P09210 [peroxisome] + pmet_HMR_1121_REV [endoplasmic reticulum] → 12-keto-LTB4 [endoplasmic reticulum] + GSH [endoplasmic reticulum]. (reversible) (No21), no gene assigned.
- 1.12918e-06 prot_Q9BTZ2 [peroxisome] + pmet_HMR_1123_REV [cytosol] → 10,11-dihydro-12R-hydroxy-LTC4 [cytosol] + NADP+ [cytosol]. (reversible) (No1), no gene assigned.
- 0.0059274 prot_P16152 [peroxisome] + pmet_HMR_1123_REV [cytosol] → 10,11-dihydro-12R-hydroxy-LTC4 [cytosol] + NADP+ [cytosol]. (reversible) (No2), no gene assigned.
- 1.12918e-06 prot_O75828 [peroxisome] + pmet_HMR_1123_REV [cytosol] → 10,11-dihydro-12R-hydroxy-LTC4 [cytosol] + NADP+ [cytosol]. (reversible) (No3), no gene assigned.
- 1.12918e-06 prot_Q9BTZ2 [peroxisome] + pmet_HMR_1124_REV [mitochondria] → 10,11-dihydro-12R-hydroxy-LTC4 [mitochondria] + NADP+ [mitochondria]. (reversible) (No1), no gene assigned.
- 0.0059274 prot_P16152 [peroxisome] + pmet_HMR_1124_REV [mitochondria] → 10,11-dihydro-12R-hydroxy-LTC4 [mitochondria] + NADP+ [mitochondria]. (reversible) (No2), no gene assigned.
- 1.12918e-06 prot_O75828 [peroxisome] + pmet_HMR_1124_REV [mitochondria] → 10,11-dihydro-12R-hydroxy-LTC4 [mitochondria] + NADP+ [mitochondria]. (reversible) (No3), no gene assigned.
- 0.00406108 prot_Q8IWW8 [peroxisome] + pmet_HMR_1129_REV [cytosol] → 20-OH-LTB4 [cytosol] + NAD+ [cytosol]. (reversible) (No1), no gene assigned.
- 1.12918e-06 prot_P28332 [peroxisome] + pmet_HMR_1129_REV [cytosol] → 20-OH-LTB4 [cytosol] + NAD+ [cytosol]. (reversible) (No2), no gene assigned.
- 1.12918e-06 prot_P07327 [peroxisome] + pmet_HMR_1129_REV [cytosol] → 20-OH-LTB4 [cytosol] + NAD+ [cytosol]. (reversible) (No3), no gene assigned.
- 1.12918e-06 prot_P40394 [peroxisome] + pmet_HMR_1129_REV [cytosol] → 20-OH-LTB4 [cytosol] + NAD+ [cytosol]. (reversible) (No4), no gene assigned.
- 1.12918e-06 prot_P00325 [peroxisome] + pmet_HMR_1129_REV [cytosol] → 20-OH-LTB4 [cytosol] + NAD+ [cytosol]. (reversible) (No5), no gene assigned.
- 3.85802e-09 prot_P11766 [peroxisome] + pmet_HMR_1129_REV [cytosol] → 20-OH-LTB4 [cytosol] + NAD+ [cytosol]. (reversible) (No6), no gene assigned.
- 1.12918e-06 prot_P08319 [peroxisome] + pmet_HMR_1129_REV [cytosol] → 20-OH-LTB4 [cytosol] + NAD+ [cytosol]. (reversible) (No7), no gene assigned.
- 1.12918e-06 prot_P00326 [peroxisome] + pmet_HMR_1129_REV [cytosol] → 20-OH-LTB4 [cytosol] + NAD+ [cytosol]. (reversible) (No8), no gene assigned.
- 0.00406108 prot_Q8IWW8 [peroxisome] + pmet_HMR_1130_REV [mitochondria] → 20-OH-LTB4 [mitochondria] + NAD+ [mitochondria]. (reversible) (No1), no gene assigned.
- 1.12918e-06 prot_P28332 [peroxisome] + pmet_HMR_1130_REV [mitochondria] → 20-OH-LTB4 [mitochondria] + NAD+ [mitochondria]. (reversible) (No2), no gene assigned.
- 1.12918e-06 prot_P07327 [peroxisome] + pmet_HMR_1130_REV [mitochondria] → 20-OH-LTB4 [mitochondria] + NAD+ [mitochondria]. (reversible) (No3), no gene assigned.
- 1.12918e-06 prot_P40394 [peroxisome] + pmet_HMR_1130_REV [mitochondria] → 20-OH-LTB4 [mitochondria] + NAD+ [mitochondria]. (reversible) (No4), no gene assigned.
- 1.12918e-06 prot_P00325 [peroxisome] + pmet_HMR_1130_REV [mitochondria] → 20-OH-LTB4 [mitochondria] + NAD+ [mitochondria]. (reversible) (No5), no gene assigned.
- 3.85802e-09 prot_P11766 [peroxisome] + pmet_HMR_1130_REV [mitochondria] → 20-OH-LTB4 [mitochondria] + NAD+ [mitochondria]. (reversible) (No6), no gene assigned.
- 1.12918e-06 prot_P08319 [peroxisome] + pmet_HMR_1130_REV [mitochondria] → 20-OH-LTB4 [mitochondria] + NAD+ [mitochondria]. (reversible) (No7), no gene assigned.
- 1.12918e-06 prot_P00326 [peroxisome] + pmet_HMR_1130_REV [mitochondria] → 20-OH-LTB4 [mitochondria] + NAD+ [mitochondria]. (reversible) (No8), no gene assigned.
- 0.00406108 prot_Q8IWW8 [peroxisome] + pmet_HMR_1131_REV [endoplasmic reticulum] → 20-OH-LTB4 [endoplasmic reticulum] + NAD+ [endoplasmic reticulum]. (reversible) (No1), no gene assigned.
- 1.12918e-06 prot_P28332 [peroxisome] + pmet_HMR_1131_REV [endoplasmic reticulum] → 20-OH-LTB4 [endoplasmic reticulum] + NAD+ [endoplasmic reticulum]. (reversible) (No2), no gene assigned.
- 1.12918e-06 prot_P07327 [peroxisome] + pmet_HMR_1131_REV [endoplasmic reticulum] → 20-OH-LTB4 [endoplasmic reticulum] + NAD+ [endoplasmic reticulum]. (reversible) (No3), no gene assigned.
- 1.12918e-06 prot_P40394 [peroxisome] + pmet_HMR_1131_REV [endoplasmic reticulum] → 20-OH-LTB4 [endoplasmic reticulum] + NAD+ [endoplasmic reticulum]. (reversible) (No4), no gene assigned.
- 1.12918e-06 prot_P00325 [peroxisome] + pmet_HMR_1131_REV [endoplasmic reticulum] → 20-OH-LTB4 [endoplasmic reticulum] + NAD+ [endoplasmic reticulum]. (reversible) (No5), no gene assigned.
- 3.85802e-09 prot_P11766 [peroxisome] + pmet_HMR_1131_REV [endoplasmic reticulum] → 20-OH-LTB4 [endoplasmic reticulum] + NAD+ [endoplasmic reticulum]. (reversible) (No6), no gene assigned.
- 1.12918e-06 prot_P08319 [peroxisome] + pmet_HMR_1131_REV [endoplasmic reticulum] → 20-OH-LTB4 [endoplasmic reticulum] + NAD+ [endoplasmic reticulum]. (reversible) (No7), no gene assigned.
- 1.12918e-06 prot_P00326 [peroxisome] + pmet_HMR_1131_REV [endoplasmic reticulum] → 20-OH-LTB4 [endoplasmic reticulum] + NAD+ [endoplasmic reticulum]. (reversible) (No8), no gene assigned.
- 4.11523e-06 prot_P51648 [peroxisome] + pmet_HMR_1132_REV [cytosol] → 20-COOH-LTB4 [cytosol] + H+ [cytosol] + NADH [cytosol]. (reversible) (No1), no gene assigned.
- 4.11523e-06 prot_P05091 [peroxisome] + pmet_HMR_1132_REV [cytosol] → 20-COOH-LTB4 [cytosol] + H+ [cytosol] + NADH [cytosol]. (reversible) (No2), no gene assigned.
- 4.11523e-06 prot_P30837 [peroxisome] + pmet_HMR_1132_REV [cytosol] → 20-COOH-LTB4 [cytosol] + H+ [cytosol] + NADH [cytosol]. (reversible) (No3), no gene assigned.
- 3.6075e-05 prot_P49189 [peroxisome] + pmet_HMR_1132_REV [cytosol] → 20-COOH-LTB4 [cytosol] + H+ [cytosol] + NADH [cytosol]. (reversible) (No4), no gene assigned.
- 0.0036075 prot_P49419 [peroxisome] + pmet_HMR_1132_REV [cytosol] → 20-COOH-LTB4 [cytosol] + H+ [cytosol] + NADH [cytosol]. (reversible) (No5), no gene assigned.
- 4.11523e-06 prot_P51648 [peroxisome] + pmet_HMR_1133_REV [mitochondria] → 20-COOH-LTB4 [mitochondria] + H+ [mitochondria] + NADH [mitochondria]. (reversible) (No1), no gene assigned.
- 4.11523e-06 prot_P05091 [peroxisome] + pmet_HMR_1133_REV [mitochondria] → 20-COOH-LTB4 [mitochondria] + H+ [mitochondria] + NADH [mitochondria]. (reversible) (No2), no gene assigned.
- 4.11523e-06 prot_P30837 [peroxisome] + pmet_HMR_1133_REV [mitochondria] → 20-COOH-LTB4 [mitochondria] + H+ [mitochondria] + NADH [mitochondria]. (reversible) (No3), no gene assigned.
- 3.6075e-05 prot_P49189 [peroxisome] + pmet_HMR_1133_REV [mitochondria] → 20-COOH-LTB4 [mitochondria] + H+ [mitochondria] + NADH [mitochondria]. (reversible) (No4), no gene assigned.
- 0.0036075 prot_P49419 [peroxisome] + pmet_HMR_1133_REV [mitochondria] → 20-COOH-LTB4 [mitochondria] + H+ [mitochondria] + NADH [mitochondria]. (reversible) (No5), no gene assigned.
- 4.11523e-06 prot_P51648 [peroxisome] + pmet_HMR_1134_REV [endoplasmic reticulum] → 20-COOH-LTB4 [endoplasmic reticulum] + H+ [endoplasmic reticulum] + NADH [endoplasmic reticulum]. (reversible) (No1), no gene assigned.
- 4.11523e-06 prot_P05091 [peroxisome] + pmet_HMR_1134_REV [endoplasmic reticulum] → 20-COOH-LTB4 [endoplasmic reticulum] + H+ [endoplasmic reticulum] + NADH [endoplasmic reticulum]. (reversible) (No2), no gene assigned.
- 4.11523e-06 prot_P30837 [peroxisome] + pmet_HMR_1134_REV [endoplasmic reticulum] → 20-COOH-LTB4 [endoplasmic reticulum] + H+ [endoplasmic reticulum] + NADH [endoplasmic reticulum]. (reversible) (No3), no gene assigned.
- 3.6075e-05 prot_P49189 [peroxisome] + pmet_HMR_1134_REV [endoplasmic reticulum] → 20-COOH-LTB4 [endoplasmic reticulum] + H+ [endoplasmic reticulum] + NADH [endoplasmic reticulum]. (reversible) (No4), no gene assigned.
- 0.0036075 prot_P49419 [peroxisome] + pmet_HMR_1134_REV [endoplasmic reticulum] → 20-COOH-LTB4 [endoplasmic reticulum] + H+ [endoplasmic reticulum] + NADH [endoplasmic reticulum]. (reversible) (No5), no gene assigned.
- 1.12918e-06 prot_Q9BTZ2 [peroxisome] + pmet_HMR_1146_REV [cytosol] → 5-oxo-6-trans-LTB4 [cytosol] + H+ [cytosol] + NADPH [cytosol]. (reversible) (No1), no gene assigned.
- 0.0059274 prot_P16152 [peroxisome] + pmet_HMR_1146_REV [cytosol] → 5-oxo-6-trans-LTB4 [cytosol] + H+ [cytosol] + NADPH [cytosol]. (reversible) (No2), no gene assigned.
- 1.12918e-06 prot_O75828 [peroxisome] + pmet_HMR_1146_REV [cytosol] → 5-oxo-6-trans-LTB4 [cytosol] + H+ [cytosol] + NADPH [cytosol]. (reversible) (No3), no gene assigned.
- 1.12918e-06 prot_Q9BTZ2 [peroxisome] + pmet_HMR_1147_REV [mitochondria] → 5-oxo-6-trans-LTB4 [mitochondria] + H+ [mitochondria] + NADPH [mitochondria]. (reversible) (No1), no gene assigned.
- 0.0059274 prot_P16152 [peroxisome] + pmet_HMR_1147_REV [mitochondria] → 5-oxo-6-trans-LTB4 [mitochondria] + H+ [mitochondria] + NADPH [mitochondria]. (reversible) (No2), no gene assigned.
- 1.12918e-06 prot_O75828 [peroxisome] + pmet_HMR_1147_REV [mitochondria] → 5-oxo-6-trans-LTB4 [mitochondria] + H+ [mitochondria] + NADPH [mitochondria]. (reversible) (No3), no gene assigned.
- 6.94444e-05 prot_Q9HB55 [peroxisome] + pmet_HMR_1149_REV [cytosol] → 5-oxo-6-trans-LTB4 [cytosol] + H+ [cytosol] + NADPH [cytosol]. (reversible) (No1), no gene assigned.
- 6.94444e-05 prot_P10635 [peroxisome] + pmet_HMR_1149_REV [cytosol] → 5-oxo-6-trans-LTB4 [cytosol] + H+ [cytosol] + NADPH [cytosol]. (reversible) (No2), no gene assigned.
- 6.94444e-05 prot_P20815 [peroxisome] + pmet_HMR_1149_REV [cytosol] → 5-oxo-6-trans-LTB4 [cytosol] + H+ [cytosol] + NADPH [cytosol]. (reversible) (No3), no gene assigned.
- 6.94444e-05 prot_P33260 [peroxisome] + pmet_HMR_1149_REV [cytosol] → 5-oxo-6-trans-LTB4 [cytosol] + H+ [cytosol] + NADPH [cytosol]. (reversible) (No4), no gene assigned.
- 2.89352e-06 prot_P05181 [peroxisome] + pmet_HMR_1149_REV [cytosol] → 5-oxo-6-trans-LTB4 [cytosol] + H+ [cytosol] + NADPH [cytosol]. (reversible) (No5), no gene assigned.
- 6.94444e-05 prot_P51589 [peroxisome] + pmet_HMR_1149_REV [cytosol] → 5-oxo-6-trans-LTB4 [cytosol] + H+ [cytosol] + NADPH [cytosol]. (reversible) (No6), no gene assigned.
- 3.53564e-06 prot_P11511 [peroxisome] + pmet_HMR_1149_REV [cytosol] → 5-oxo-6-trans-LTB4 [cytosol] + H+ [cytosol] + NADPH [cytosol]. (reversible) (No7), no gene assigned.
- 6.94444e-05 prot_Q16678 [peroxisome] + pmet_HMR_1149_REV [cytosol] → 5-oxo-6-trans-LTB4 [cytosol] + H+ [cytosol] + NADPH [cytosol]. (reversible) (No8), no gene assigned.
- 4.77563e-08 prot_P11712 [peroxisome] + pmet_HMR_1149_REV [cytosol] → 5-oxo-6-trans-LTB4 [cytosol] + H+ [cytosol] + NADPH [cytosol]. (reversible) (No9), no gene assigned.
- 6.94444e-05 prot_P10632 [peroxisome] + pmet_HMR_1149_REV [cytosol] → 5-oxo-6-trans-LTB4 [cytosol] + H+ [cytosol] + NADPH [cytosol]. (reversible) (No10), no gene assigned.
- 6.94444e-05 prot_P04798 [peroxisome] + pmet_HMR_1149_REV [cytosol] → 5-oxo-6-trans-LTB4 [cytosol] + H+ [cytosol] + NADPH [cytosol]. (reversible) (No11), no gene assigned.
- 6.94444e-05 prot_P05177 [peroxisome] + pmet_HMR_1149_REV [cytosol] → 5-oxo-6-trans-LTB4 [cytosol] + H+ [cytosol] + NADPH [cytosol]. (reversible) (No12), no gene assigned.
- 6.94444e-05 prot_P13584 [peroxisome] + pmet_HMR_1149_REV [cytosol] → 5-oxo-6-trans-LTB4 [cytosol] + H+ [cytosol] + NADPH [cytosol]. (reversible) (No13), no gene assigned.
- 6.94444e-05 prot_Q7Z449 [peroxisome] + pmet_HMR_1149_REV [cytosol] → 5-oxo-6-trans-LTB4 [cytosol] + H+ [cytosol] + NADPH [cytosol]. (reversible) (No14), no gene assigned.
- 2.89352e-06 prot_P08684 [peroxisome] + pmet_HMR_1149_REV [cytosol] → 5-oxo-6-trans-LTB4 [cytosol] + H+ [cytosol] + NADPH [cytosol]. (reversible) (No15), no gene assigned.
- 6.94444e-05 prot_P24462 [peroxisome] + pmet_HMR_1149_REV [cytosol] → 5-oxo-6-trans-LTB4 [cytosol] + H+ [cytosol] + NADPH [cytosol]. (reversible) (No16), no gene assigned.
- 6.94444e-05 prot_Q96SQ9 [peroxisome] + pmet_HMR_1149_REV [cytosol] → 5-oxo-6-trans-LTB4 [cytosol] + H+ [cytosol] + NADPH [cytosol]. (reversible) (No17), no gene assigned.
- 2.89352e-06 prot_Q9HBI6 [peroxisome] + pmet_HMR_1149_REV [cytosol] → 5-oxo-6-trans-LTB4 [cytosol] + H+ [cytosol] + NADPH [cytosol]. (reversible) (No18), no gene assigned.
- 6.94444e-05 prot_Q86W10 [peroxisome] + pmet_HMR_1149_REV [cytosol] → 5-oxo-6-trans-LTB4 [cytosol] + H+ [cytosol] + NADPH [cytosol]. (reversible) (No19), no gene assigned.
- 6.94444e-05 prot_Q9HCS2 [peroxisome] + pmet_HMR_1149_REV [cytosol] → 5-oxo-6-trans-LTB4 [cytosol] + H+ [cytosol] + NADPH [cytosol]. (reversible) (No20), no gene assigned.
- 6.94444e-05 prot_Q8N118 [peroxisome] + pmet_HMR_1149_REV [cytosol] → 5-oxo-6-trans-LTB4 [cytosol] + H+ [cytosol] + NADPH [cytosol]. (reversible) (No21), no gene assigned.
- 6.94444e-05 prot_P98187 [peroxisome] + pmet_HMR_1149_REV [cytosol] → 5-oxo-6-trans-LTB4 [cytosol] + H+ [cytosol] + NADPH [cytosol]. (reversible) (No22), no gene assigned.
- 2.89352e-06 prot_P20813 [peroxisome] + pmet_HMR_1149_REV [cytosol] → 5-oxo-6-trans-LTB4 [cytosol] + H+ [cytosol] + NADPH [cytosol]. (reversible) (No23), no gene assigned.
- 6.94444e-05 prot_P24903 [peroxisome] + pmet_HMR_1149_REV [cytosol] → 5-oxo-6-trans-LTB4 [cytosol] + H+ [cytosol] + NADPH [cytosol]. (reversible) (No24), no gene assigned.
- 6.94444e-05 prot_Q16696 [peroxisome] + pmet_HMR_1149_REV [cytosol] → 5-oxo-6-trans-LTB4 [cytosol] + H+ [cytosol] + NADPH [cytosol]. (reversible) (No25), no gene assigned.
- 6.94444e-05 prot_P20853 [peroxisome] + pmet_HMR_1149_REV [cytosol] → 5-oxo-6-trans-LTB4 [cytosol] + H+ [cytosol] + NADPH [cytosol]. (reversible) (No26), no gene assigned.
- 2.89352e-06 prot_P11509 [peroxisome] + pmet_HMR_1149_REV [cytosol] → 5-oxo-6-trans-LTB4 [cytosol] + H+ [cytosol] + NADPH [cytosol]. (reversible) (No27), no gene assigned.
- 6.94444e-05 prot_Q9HB55 [peroxisome] + pmet_HMR_1150_REV [mitochondria] → 5-oxo-6-trans-LTB4 [mitochondria] + H+ [mitochondria] + NADPH [mitochondria]. (reversible) (No1), no gene assigned.
- 6.94444e-05 prot_P10635 [peroxisome] + pmet_HMR_1150_REV [mitochondria] → 5-oxo-6-trans-LTB4 [mitochondria] + H+ [mitochondria] + NADPH [mitochondria]. (reversible) (No2), no gene assigned.
- 6.94444e-05 prot_P20815 [peroxisome] + pmet_HMR_1150_REV [mitochondria] → 5-oxo-6-trans-LTB4 [mitochondria] + H+ [mitochondria] + NADPH [mitochondria]. (reversible) (No3), no gene assigned.
- 6.94444e-05 prot_P33260 [peroxisome] + pmet_HMR_1150_REV [mitochondria] → 5-oxo-6-trans-LTB4 [mitochondria] + H+ [mitochondria] + NADPH [mitochondria]. (reversible) (No4), no gene assigned.
- 2.89352e-06 prot_P05181 [peroxisome] + pmet_HMR_1150_REV [mitochondria] → 5-oxo-6-trans-LTB4 [mitochondria] + H+ [mitochondria] + NADPH [mitochondria]. (reversible) (No5), no gene assigned.
- 6.94444e-05 prot_P51589 [peroxisome] + pmet_HMR_1150_REV [mitochondria] → 5-oxo-6-trans-LTB4 [mitochondria] + H+ [mitochondria] + NADPH [mitochondria]. (reversible) (No6), no gene assigned.
- 3.53564e-06 prot_P11511 [peroxisome] + pmet_HMR_1150_REV [mitochondria] → 5-oxo-6-trans-LTB4 [mitochondria] + H+ [mitochondria] + NADPH [mitochondria]. (reversible) (No7), no gene assigned.
- 6.94444e-05 prot_Q16678 [peroxisome] + pmet_HMR_1150_REV [mitochondria] → 5-oxo-6-trans-LTB4 [mitochondria] + H+ [mitochondria] + NADPH [mitochondria]. (reversible) (No8), no gene assigned.
- 4.77563e-08 prot_P11712 [peroxisome] + pmet_HMR_1150_REV [mitochondria] → 5-oxo-6-trans-LTB4 [mitochondria] + H+ [mitochondria] + NADPH [mitochondria]. (reversible) (No9), no gene assigned.
- 6.94444e-05 prot_P10632 [peroxisome] + pmet_HMR_1150_REV [mitochondria] → 5-oxo-6-trans-LTB4 [mitochondria] + H+ [mitochondria] + NADPH [mitochondria]. (reversible) (No10), no gene assigned.
- 6.94444e-05 prot_P04798 [peroxisome] + pmet_HMR_1150_REV [mitochondria] → 5-oxo-6-trans-LTB4 [mitochondria] + H+ [mitochondria] + NADPH [mitochondria]. (reversible) (No11), no gene assigned.
- 6.94444e-05 prot_P05177 [peroxisome] + pmet_HMR_1150_REV [mitochondria] → 5-oxo-6-trans-LTB4 [mitochondria] + H+ [mitochondria] + NADPH [mitochondria]. (reversible) (No12), no gene assigned.
- 6.94444e-05 prot_P13584 [peroxisome] + pmet_HMR_1150_REV [mitochondria] → 5-oxo-6-trans-LTB4 [mitochondria] + H+ [mitochondria] + NADPH [mitochondria]. (reversible) (No13), no gene assigned.
- 6.94444e-05 prot_Q7Z449 [peroxisome] + pmet_HMR_1150_REV [mitochondria] → 5-oxo-6-trans-LTB4 [mitochondria] + H+ [mitochondria] + NADPH [mitochondria]. (reversible) (No14), no gene assigned.
- 2.89352e-06 prot_P08684 [peroxisome] + pmet_HMR_1150_REV [mitochondria] → 5-oxo-6-trans-LTB4 [mitochondria] + H+ [mitochondria] + NADPH [mitochondria]. (reversible) (No15), no gene assigned.
- 6.94444e-05 prot_P24462 [peroxisome] + pmet_HMR_1150_REV [mitochondria] → 5-oxo-6-trans-LTB4 [mitochondria] + H+ [mitochondria] + NADPH [mitochondria]. (reversible) (No16), no gene assigned.
- 6.94444e-05 prot_Q96SQ9 [peroxisome] + pmet_HMR_1150_REV [mitochondria] → 5-oxo-6-trans-LTB4 [mitochondria] + H+ [mitochondria] + NADPH [mitochondria]. (reversible) (No17), no gene assigned.
- 2.89352e-06 prot_Q9HBI6 [peroxisome] + pmet_HMR_1150_REV [mitochondria] → 5-oxo-6-trans-LTB4 [mitochondria] + H+ [mitochondria] + NADPH [mitochondria]. (reversible) (No18), no gene assigned.
- 6.94444e-05 prot_Q86W10 [peroxisome] + pmet_HMR_1150_REV [mitochondria] → 5-oxo-6-trans-LTB4 [mitochondria] + H+ [mitochondria] + NADPH [mitochondria]. (reversible) (No19), no gene assigned.
- 6.94444e-05 prot_Q9HCS2 [peroxisome] + pmet_HMR_1150_REV [mitochondria] → 5-oxo-6-trans-LTB4 [mitochondria] + H+ [mitochondria] + NADPH [mitochondria]. (reversible) (No20), no gene assigned.
- 6.94444e-05 prot_Q8N118 [peroxisome] + pmet_HMR_1150_REV [mitochondria] → 5-oxo-6-trans-LTB4 [mitochondria] + H+ [mitochondria] + NADPH [mitochondria]. (reversible) (No21), no gene assigned.
- 6.94444e-05 prot_P98187 [peroxisome] + pmet_HMR_1150_REV [mitochondria] → 5-oxo-6-trans-LTB4 [mitochondria] + H+ [mitochondria] + NADPH [mitochondria]. (reversible) (No22), no gene assigned.
- 2.89352e-06 prot_P20813 [peroxisome] + pmet_HMR_1150_REV [mitochondria] → 5-oxo-6-trans-LTB4 [mitochondria] + H+ [mitochondria] + NADPH [mitochondria]. (reversible) (No23), no gene assigned.
- 6.94444e-05 prot_P24903 [peroxisome] + pmet_HMR_1150_REV [mitochondria] → 5-oxo-6-trans-LTB4 [mitochondria] + H+ [mitochondria] + NADPH [mitochondria]. (reversible) (No24), no gene assigned.
- 6.94444e-05 prot_Q16696 [peroxisome] + pmet_HMR_1150_REV [mitochondria] → 5-oxo-6-trans-LTB4 [mitochondria] + H+ [mitochondria] + NADPH [mitochondria]. (reversible) (No25), no gene assigned.
- 6.94444e-05 prot_P20853 [peroxisome] + pmet_HMR_1150_REV [mitochondria] → 5-oxo-6-trans-LTB4 [mitochondria] + H+ [mitochondria] + NADPH [mitochondria]. (reversible) (No26), no gene assigned.
- 2.89352e-06 prot_P11509 [peroxisome] + pmet_HMR_1150_REV [mitochondria] → 5-oxo-6-trans-LTB4 [mitochondria] + H+ [mitochondria] + NADPH [mitochondria]. (reversible) (No27), no gene assigned.
- 6.94444e-05 prot_Q9HB55 [peroxisome] + pmet_HMR_1151_REV [endoplasmic reticulum] → 5-oxo-6-trans-LTB4 [endoplasmic reticulum] + H+ [endoplasmic reticulum] + NADPH [endoplasmic reticulum]. (reversible) (No1), no gene assigned.
- 6.94444e-05 prot_P10635 [peroxisome] + pmet_HMR_1151_REV [endoplasmic reticulum] → 5-oxo-6-trans-LTB4 [endoplasmic reticulum] + H+ [endoplasmic reticulum] + NADPH [endoplasmic reticulum]. (reversible) (No2), no gene assigned.
- 6.94444e-05 prot_P20815 [peroxisome] + pmet_HMR_1151_REV [endoplasmic reticulum] → 5-oxo-6-trans-LTB4 [endoplasmic reticulum] + H+ [endoplasmic reticulum] + NADPH [endoplasmic reticulum]. (reversible) (No3), no gene assigned.
- 6.94444e-05 prot_P33260 [peroxisome] + pmet_HMR_1151_REV [endoplasmic reticulum] → 5-oxo-6-trans-LTB4 [endoplasmic reticulum] + H+ [endoplasmic reticulum] + NADPH [endoplasmic reticulum]. (reversible) (No4), no gene assigned.
- 2.89352e-06 prot_P05181 [peroxisome] + pmet_HMR_1151_REV [endoplasmic reticulum] → 5-oxo-6-trans-LTB4 [endoplasmic reticulum] + H+ [endoplasmic reticulum] + NADPH [endoplasmic reticulum]. (reversible) (No5), no gene assigned.
- 6.94444e-05 prot_P51589 [peroxisome] + pmet_HMR_1151_REV [endoplasmic reticulum] → 5-oxo-6-trans-LTB4 [endoplasmic reticulum] + H+ [endoplasmic reticulum] + NADPH [endoplasmic reticulum]. (reversible) (No6), no gene assigned.
- 3.53564e-06 prot_P11511 [peroxisome] + pmet_HMR_1151_REV [endoplasmic reticulum] → 5-oxo-6-trans-LTB4 [endoplasmic reticulum] + H+ [endoplasmic reticulum] + NADPH [endoplasmic reticulum]. (reversible) (No7), no gene assigned.
- 6.94444e-05 prot_Q16678 [peroxisome] + pmet_HMR_1151_REV [endoplasmic reticulum] → 5-oxo-6-trans-LTB4 [endoplasmic reticulum] + H+ [endoplasmic reticulum] + NADPH [endoplasmic reticulum]. (reversible) (No8), no gene assigned.
- 4.77563e-08 prot_P11712 [peroxisome] + pmet_HMR_1151_REV [endoplasmic reticulum] → 5-oxo-6-trans-LTB4 [endoplasmic reticulum] + H+ [endoplasmic reticulum] + NADPH [endoplasmic reticulum]. (reversible) (No9), no gene assigned.
- 6.94444e-05 prot_P10632 [peroxisome] + pmet_HMR_1151_REV [endoplasmic reticulum] → 5-oxo-6-trans-LTB4 [endoplasmic reticulum] + H+ [endoplasmic reticulum] + NADPH [endoplasmic reticulum]. (reversible) (No10), no gene assigned.
- 6.94444e-05 prot_P04798 [peroxisome] + pmet_HMR_1151_REV [endoplasmic reticulum] → 5-oxo-6-trans-LTB4 [endoplasmic reticulum] + H+ [endoplasmic reticulum] + NADPH [endoplasmic reticulum]. (reversible) (No11), no gene assigned.
- 6.94444e-05 prot_P05177 [peroxisome] + pmet_HMR_1151_REV [endoplasmic reticulum] → 5-oxo-6-trans-LTB4 [endoplasmic reticulum] + H+ [endoplasmic reticulum] + NADPH [endoplasmic reticulum]. (reversible) (No12), no gene assigned.
- 6.94444e-05 prot_P13584 [peroxisome] + pmet_HMR_1151_REV [endoplasmic reticulum] → 5-oxo-6-trans-LTB4 [endoplasmic reticulum] + H+ [endoplasmic reticulum] + NADPH [endoplasmic reticulum]. (reversible) (No13), no gene assigned.
- 6.94444e-05 prot_Q7Z449 [peroxisome] + pmet_HMR_1151_REV [endoplasmic reticulum] → 5-oxo-6-trans-LTB4 [endoplasmic reticulum] + H+ [endoplasmic reticulum] + NADPH [endoplasmic reticulum]. (reversible) (No14), no gene assigned.
- 2.89352e-06 prot_P08684 [peroxisome] + pmet_HMR_1151_REV [endoplasmic reticulum] → 5-oxo-6-trans-LTB4 [endoplasmic reticulum] + H+ [endoplasmic reticulum] + NADPH [endoplasmic reticulum]. (reversible) (No15), no gene assigned.
- 6.94444e-05 prot_P24462 [peroxisome] + pmet_HMR_1151_REV [endoplasmic reticulum] → 5-oxo-6-trans-LTB4 [endoplasmic reticulum] + H+ [endoplasmic reticulum] + NADPH [endoplasmic reticulum]. (reversible) (No16), no gene assigned.
- 6.94444e-05 prot_Q96SQ9 [peroxisome] + pmet_HMR_1151_REV [endoplasmic reticulum] → 5-oxo-6-trans-LTB4 [endoplasmic reticulum] + H+ [endoplasmic reticulum] + NADPH [endoplasmic reticulum]. (reversible) (No17), no gene assigned.
- 2.89352e-06 prot_Q9HBI6 [peroxisome] + pmet_HMR_1151_REV [endoplasmic reticulum] → 5-oxo-6-trans-LTB4 [endoplasmic reticulum] + H+ [endoplasmic reticulum] + NADPH [endoplasmic reticulum]. (reversible) (No18), no gene assigned.
- 6.94444e-05 prot_Q86W10 [peroxisome] + pmet_HMR_1151_REV [endoplasmic reticulum] → 5-oxo-6-trans-LTB4 [endoplasmic reticulum] + H+ [endoplasmic reticulum] + NADPH [endoplasmic reticulum]. (reversible) (No19), no gene assigned.
- 6.94444e-05 prot_Q9HCS2 [peroxisome] + pmet_HMR_1151_REV [endoplasmic reticulum] → 5-oxo-6-trans-LTB4 [endoplasmic reticulum] + H+ [endoplasmic reticulum] + NADPH [endoplasmic reticulum]. (reversible) (No20), no gene assigned.
- 6.94444e-05 prot_Q8N118 [peroxisome] + pmet_HMR_1151_REV [endoplasmic reticulum] → 5-oxo-6-trans-LTB4 [endoplasmic reticulum] + H+ [endoplasmic reticulum] + NADPH [endoplasmic reticulum]. (reversible) (No21), no gene assigned.
- 6.94444e-05 prot_P98187 [peroxisome] + pmet_HMR_1151_REV [endoplasmic reticulum] → 5-oxo-6-trans-LTB4 [endoplasmic reticulum] + H+ [endoplasmic reticulum] + NADPH [endoplasmic reticulum]. (reversible) (No22), no gene assigned.
- 2.89352e-06 prot_P20813 [peroxisome] + pmet_HMR_1151_REV [endoplasmic reticulum] → 5-oxo-6-trans-LTB4 [endoplasmic reticulum] + H+ [endoplasmic reticulum] + NADPH [endoplasmic reticulum]. (reversible) (No23), no gene assigned.
- 6.94444e-05 prot_P24903 [peroxisome] + pmet_HMR_1151_REV [endoplasmic reticulum] → 5-oxo-6-trans-LTB4 [endoplasmic reticulum] + H+ [endoplasmic reticulum] + NADPH [endoplasmic reticulum]. (reversible) (No24), no gene assigned.
- 6.94444e-05 prot_Q16696 [peroxisome] + pmet_HMR_1151_REV [endoplasmic reticulum] → 5-oxo-6-trans-LTB4 [endoplasmic reticulum] + H+ [endoplasmic reticulum] + NADPH [endoplasmic reticulum]. (reversible) (No25), no gene assigned.
- 6.94444e-05 prot_P20853 [peroxisome] + pmet_HMR_1151_REV [endoplasmic reticulum] → 5-oxo-6-trans-LTB4 [endoplasmic reticulum] + H+ [endoplasmic reticulum] + NADPH [endoplasmic reticulum]. (reversible) (No26), no gene assigned.
- 2.89352e-06 prot_P11509 [peroxisome] + pmet_HMR_1151_REV [endoplasmic reticulum] → 5-oxo-6-trans-LTB4 [endoplasmic reticulum] + H+ [endoplasmic reticulum] + NADPH [endoplasmic reticulum]. (reversible) (No27), no gene assigned.
- 6.94444e-05 prot_Q9HB55 [peroxisome] + pmet_HMR_1153_REV [cytosol] → 6,7-dihydro-5-oxo-LTB4 [cytosol] + H+ [cytosol] + NADPH [cytosol]. (reversible) (No1), no gene assigned.
- 6.94444e-05 prot_P10635 [peroxisome] + pmet_HMR_1153_REV [cytosol] → 6,7-dihydro-5-oxo-LTB4 [cytosol] + H+ [cytosol] + NADPH [cytosol]. (reversible) (No2), no gene assigned.
- 6.94444e-05 prot_P20815 [peroxisome] + pmet_HMR_1153_REV [cytosol] → 6,7-dihydro-5-oxo-LTB4 [cytosol] + H+ [cytosol] + NADPH [cytosol]. (reversible) (No3), no gene assigned.
- 6.94444e-05 prot_P33260 [peroxisome] + pmet_HMR_1153_REV [cytosol] → 6,7-dihydro-5-oxo-LTB4 [cytosol] + H+ [cytosol] + NADPH [cytosol]. (reversible) (No4), no gene assigned.
- 2.89352e-06 prot_P05181 [peroxisome] + pmet_HMR_1153_REV [cytosol] → 6,7-dihydro-5-oxo-LTB4 [cytosol] + H+ [cytosol] + NADPH [cytosol]. (reversible) (No5), no gene assigned.
- 6.94444e-05 prot_P51589 [peroxisome] + pmet_HMR_1153_REV [cytosol] → 6,7-dihydro-5-oxo-LTB4 [cytosol] + H+ [cytosol] + NADPH [cytosol]. (reversible) (No6), no gene assigned.
- 3.53564e-06 prot_P11511 [peroxisome] + pmet_HMR_1153_REV [cytosol] → 6,7-dihydro-5-oxo-LTB4 [cytosol] + H+ [cytosol] + NADPH [cytosol]. (reversible) (No7), no gene assigned.
- 6.94444e-05 prot_Q16678 [peroxisome] + pmet_HMR_1153_REV [cytosol] → 6,7-dihydro-5-oxo-LTB4 [cytosol] + H+ [cytosol] + NADPH [cytosol]. (reversible) (No8), no gene assigned.
- 4.77563e-08 prot_P11712 [peroxisome] + pmet_HMR_1153_REV [cytosol] → 6,7-dihydro-5-oxo-LTB4 [cytosol] + H+ [cytosol] + NADPH [cytosol]. (reversible) (No9), no gene assigned.
- 6.94444e-05 prot_P10632 [peroxisome] + pmet_HMR_1153_REV [cytosol] → 6,7-dihydro-5-oxo-LTB4 [cytosol] + H+ [cytosol] + NADPH [cytosol]. (reversible) (No10), no gene assigned.
- 6.94444e-05 prot_P04798 [peroxisome] + pmet_HMR_1153_REV [cytosol] → 6,7-dihydro-5-oxo-LTB4 [cytosol] + H+ [cytosol] + NADPH [cytosol]. (reversible) (No11), no gene assigned.
- 6.94444e-05 prot_P05177 [peroxisome] + pmet_HMR_1153_REV [cytosol] → 6,7-dihydro-5-oxo-LTB4 [cytosol] + H+ [cytosol] + NADPH [cytosol]. (reversible) (No12), no gene assigned.
- 6.94444e-05 prot_P13584 [peroxisome] + pmet_HMR_1153_REV [cytosol] → 6,7-dihydro-5-oxo-LTB4 [cytosol] + H+ [cytosol] + NADPH [cytosol]. (reversible) (No13), no gene assigned.
- 6.94444e-05 prot_Q7Z449 [peroxisome] + pmet_HMR_1153_REV [cytosol] → 6,7-dihydro-5-oxo-LTB4 [cytosol] + H+ [cytosol] + NADPH [cytosol]. (reversible) (No14), no gene assigned.
- 2.89352e-06 prot_P08684 [peroxisome] + pmet_HMR_1153_REV [cytosol] → 6,7-dihydro-5-oxo-LTB4 [cytosol] + H+ [cytosol] + NADPH [cytosol]. (reversible) (No15), no gene assigned.
- 6.94444e-05 prot_P24462 [peroxisome] + pmet_HMR_1153_REV [cytosol] → 6,7-dihydro-5-oxo-LTB4 [cytosol] + H+ [cytosol] + NADPH [cytosol]. (reversible) (No16), no gene assigned.
- 2.89352e-06 prot_P33261 [peroxisome] + pmet_HMR_1153_REV [cytosol] → 6,7-dihydro-5-oxo-LTB4 [cytosol] + H+ [cytosol] + NADPH [cytosol]. (reversible) (No17), no gene assigned.
- 6.94444e-05 prot_Q96SQ9 [peroxisome] + pmet_HMR_1153_REV [cytosol] → 6,7-dihydro-5-oxo-LTB4 [cytosol] + H+ [cytosol] + NADPH [cytosol]. (reversible) (No18), no gene assigned.
- 2.89352e-06 prot_Q9HBI6 [peroxisome] + pmet_HMR_1153_REV [cytosol] → 6,7-dihydro-5-oxo-LTB4 [cytosol] + H+ [cytosol] + NADPH [cytosol]. (reversible) (No19), no gene assigned.
- 6.94444e-05 prot_Q86W10 [peroxisome] + pmet_HMR_1153_REV [cytosol] → 6,7-dihydro-5-oxo-LTB4 [cytosol] + H+ [cytosol] + NADPH [cytosol]. (reversible) (No20), no gene assigned.
- 6.94444e-05 prot_Q9HCS2 [peroxisome] + pmet_HMR_1153_REV [cytosol] → 6,7-dihydro-5-oxo-LTB4 [cytosol] + H+ [cytosol] + NADPH [cytosol]. (reversible) (No21), no gene assigned.
- 6.94444e-05 prot_Q8N118 [peroxisome] + pmet_HMR_1153_REV [cytosol] → 6,7-dihydro-5-oxo-LTB4 [cytosol] + H+ [cytosol] + NADPH [cytosol]. (reversible) (No22), no gene assigned.
- 6.94444e-05 prot_P98187 [peroxisome] + pmet_HMR_1153_REV [cytosol] → 6,7-dihydro-5-oxo-LTB4 [cytosol] + H+ [cytosol] + NADPH [cytosol]. (reversible) (No23), no gene assigned.
- 2.89352e-06 prot_P20813 [peroxisome] + pmet_HMR_1153_REV [cytosol] → 6,7-dihydro-5-oxo-LTB4 [cytosol] + H+ [cytosol] + NADPH [cytosol]. (reversible) (No24), no gene assigned.